TBhypo2152Balanced (celawson87/reverseEcology): Phosphate metabolism|Glycerolipid and Glycerophospholipid Metabolism in Bacteria
Organism: an organism or community that the file does not name
16 reactions and 2 genes.

1. anteisoheptadecanoyl-1-acylglycerol-3-phosphate O-acyltransferase (rxn10215), EC 2.3.1.51
   1-anteisoheptadecanoyl-sn-glycerol 3-phosphate + fa12coa -> 1,2-dianteisoheptadecanoyl-sn-glycerol 3-phosphate + CoA  (cytoplasm)
   Genes: kb|g.234891.CDS.352 or kb|g.234891.CDS.342

2. isohexadecanoyl-1-acylglycerol-3-phosphate O-acyltransferase (rxn10219), EC 2.3.1.51
   1-isohexadecanoyl-sn-glycerol 3-phosphate + fa6coa -> CoA + 1,2-diisohexadecanoyl-sn-glycerol 3-phosphate  (cytoplasm)
   Genes: kb|g.234891.CDS.352 or kb|g.234891.CDS.342

3. 1-octadec-7-enoyl-sn-glycerol 3-phosphate O-acyltransferase (n-C18:1) (rxn08089), EC 2.3.1.51
   1-octadec-11-enoyl-sn-glycerol 3-phosphate + Octadecenoyl-ACP -> ACP + 1,2-dioctadec-11-enoyl-sn-glycerol 3-phosphate  (cytoplasm)
   Genes: kb|g.234891.CDS.352 or kb|g.234891.CDS.342

4. myristoyl-1-acylglycerol-3-phosphate O-acyltransferase (rxn10212), EC 2.3.1.51
   1-tetradecanoyl-sn-glycerol 3-phosphate + Myristoyl-CoA -> CoA + 1,2-ditetradecanoyl-sn-glycerol 3-phosphate  (cytoplasm)
   Genes: kb|g.234891.CDS.352 or kb|g.234891.CDS.342

5. 1-tetradecanoyl-sn-glycerol 3-phosphate O-acyltransferase (n-C12:0) (rxn08083), EC 2.3.1.51
   Dodecanoyl-ACP + 1-dodecanoyl-sn-glycerol 3-phosphate -> ACP + 1,2-didodecanoyl-sn-glycerol 3-phosphate  (cytoplasm)
   Genes: kb|g.234891.CDS.352 or kb|g.234891.CDS.342

6. isoheptadecanoyl-1-acylglycerol-3-phosphate O-acyltransferase (rxn10214), EC 2.3.1.51
   fa11coa + 1-isoheptadecanoyl-sn-glycerol 3-phosphate -> CoA + 1,2-diisoheptadecanoyl-sn-glycerol 3-phosphate  (cytoplasm)
   Genes: kb|g.234891.CDS.352 or kb|g.234891.CDS.342

7. palmitoyl-1-acylglycerol-3-phosphate O-acyltransferase (rxn10211), EC 2.3.1.51
   Palmitoyl-CoA + 1-hexadecanoyl-sn-glycerol 3-phosphate -> CoA + 1,2-dihexadecanoyl-sn-glycerol 3-phosphate  (cytoplasm)
   Genes: kb|g.234891.CDS.352 or kb|g.234891.CDS.342

8. anteisopentadecanoyl-1-acylglycerol-3-phosphate O-acyltransferase (rxn10218), EC 2.3.1.51
   fa4coa + 1-anteisopentadecanoyl-sn-glycerol 3-phosphate -> CoA + 1,2-dianteisopentadecanoyl-sn-glycerol 3-phosphate  (cytoplasm)
   Genes: kb|g.234891.CDS.352 or kb|g.234891.CDS.342

9. 1-hexadecanoyl-sn-glycerol 3-phosphate O-acyltransferase (n-C16:0) (rxn08086), EC 2.3.1.51
   1-hexadecanoyl-sn-glycerol 3-phosphate + Palmitoyl-ACP -> ACP + 1,2-dihexadecanoyl-sn-glycerol 3-phosphate  (cytoplasm)
   Genes: kb|g.234891.CDS.352 or kb|g.234891.CDS.342

10. isopentadecanoyl-1-acylglycerol-3-phosphate O-acyltransferase (rxn10217), EC 2.3.1.51
   1-isopentadecanoyl-sn-glycerol 3-phosphate + fa3coa -> CoA + 1,2-diisopentadecanoyl-sn-glycerol 3-phosphate  (cytoplasm)
   Genes: kb|g.234891.CDS.352 or kb|g.234891.CDS.342

11. 1-hexadec-7-enoyl-sn-glycerol 3-phosphate O-acyltransferase (n-C16:1) (rxn08087), EC 2.3.1.51
   Hexadecenoyl-ACP + 1-hexadec-9-enoyl-sn-glycerol 3-phosphate -> ACP + 1,2-dihexadec-9-enoyl-sn-glycerol 3-phosphate  (cytoplasm)
   Genes: kb|g.234891.CDS.352 or kb|g.234891.CDS.342

12. 1-octadecanoyl-sn-glycerol 3-phosphate O-acyltransferase (n-C18:0) (rxn08088), EC 2.3.1.51
   Octadecanoyl-ACP + 1-octadecanoyl-sn-glycerol 3-phosphate -> 1,2-dioctadecanoyl-sn-glycerol 3-phosphate + ACP  (cytoplasm)
   Genes: kb|g.234891.CDS.352 or kb|g.234891.CDS.342

13. 1-tetradec-7-enoyl-sn-glycerol 3-phosphate O-acyltransferase (n-C14:1) (rxn08085), EC 2.3.1.51
   Tetradecenoyl-ACP + 1-tetradec-7-enoyl-sn-glycerol 3-phosphate -> ACP + 1,2-ditetradec-7-enoyl-sn-glycerol 3-phosphate  (cytoplasm)
   Genes: kb|g.234891.CDS.352 or kb|g.234891.CDS.342

14. isotetradecanoyl-1-acylglycerol-3-phosphate O-acyltransferase (rxn10216), EC 2.3.1.51
   1-isotetradecanoyl-sn-glycerol 3-phosphate + fa1coa -> CoA + 1,2-diisotetradecanoyl-sn-glycerol 3-phosphate  (cytoplasm)
   Genes: kb|g.234891.CDS.352 or kb|g.234891.CDS.342

15. 1-tetradecanoyl-sn-glycerol 3-phosphate O-acyltransferase (n-C14:0) (rxn08084), EC 2.3.1.51
   1-tetradecanoyl-sn-glycerol 3-phosphate + Myristoyl-ACP -> ACP + 1,2-ditetradecanoyl-sn-glycerol 3-phosphate  (cytoplasm)
   Genes: kb|g.234891.CDS.352 or kb|g.234891.CDS.342

16. stearoyl-1-acylglycerol-3-phosphate O-acyltransferase (rxn10213), EC 2.3.1.51
   1-octadecanoyl-sn-glycerol 3-phosphate + strcoa -> CoA + 1,2-dioctadecanoyl-sn-glycerol 3-phosphate  (cytoplasm)
   Genes: kb|g.234891.CDS.352 or kb|g.234891.CDS.342